SRR9220772.asm1 (Gibbons-Lab/2021_microbiome_course_data): Alternate Carbon Metabolism
Organism: an organism or community that the file does not name
90 reactions and 68 genes.
The model file names no subsystems; reactions are grouped by the subsystem or pathway that their identifiers have in BiGG, VMH, KEGG or MetaCyc, so a group may be only a fragment of its pathway.

1. S-Propane-1,2-diol facilitated transport (12PPDt)
   (S)-Propane-1,2-diol [extracellular space] <=> (S)-Propane-1,2-diol [cytosol]
   Genes: k141_10_122
   MetaNetX MNXR94684

2. Lacaldehyde reductase (S-propane-1,2-diol forming) (LCARS), EC 1.1.1.77
   H+ + L-Lactaldehyde + NADH <=> (S)-Propane-1,2-diol + NAD+  (cytosol)
   Genes: k141_12_70 or k141_18_153 or k141_18_487 or k141_18_495
   Rhea 15933, 15934; KEGG R02258; MetaNetX MNXR95714

3. 1,3-propanediol dehydrogenase (13PPDH2)
   3-Hydroxypropanal + H+ + NADPH <=> 1,3-Propanediol + NADP+  (cytosol)

4. 5-dehydro-D-gluconate reductase (5DGLCNR), EC 1.1.1.69
   5-Dehydro-D-gluconate + H+ + NADPH => D-Gluconate + NADP+  (cytosol)
   Rhea 23936, 23937; KEGG R01740; MetaNetX MNXR95065

5. Gluconokinase (GNK), EC 2.7.1.12
   ATP + D-Gluconate => 6-Phospho-D-gluconate + ADP + H+  (cytosol)
   Genes: k141_10_4 or k141_12_280
   Rhea 19433, 19434; KEGG R01737; MetaNetX MNXR100390

6. Phosphogluconate phosphatase (GNP)
   6-Phospho-D-gluconate + H2O => D-Gluconate + Phosphate  (cytosol)
   Genes: k141_11_28

7. Adenosine hydrolase (ADNUC), EC 3.2.2.1, 3.2.2.7, 3.2.2.8
   Adenosine + H2O => Adenine + D-Ribose  (cytosol)
   Genes: k141_18_486 or k141_5_1
   Rhea 18669, 18670; KEGG R01245; MetaNetX MNXR95459

8. Ribokinase (RBK), EC 2.7.1.15
   ATP + D-Ribose => ADP + H+ + Alpha-D-Ribose 5-phosphate  (cytosol)
   Genes: k141_20_10
   MetaNetX MNXR103431

9. Phosphopentomutase (PPM), EC 5.4.2.2, 5.4.2.7
   Alpha-D-Ribose 1-phosphate <=> Alpha-D-Ribose 5-phosphate  (cytosol)
   Genes: k141_12_115 or k141_17_3
   MetaNetX MNXR103115

10. Ribose 5-phosphate phosphatase (R5PP)
   H2O + Alpha-D-Ribose 5-phosphate => Phosphate + D-Ribose  (cytosol)
   Genes: k141_16_106 or k141_16_24
   MetaNetX MNXR103410

11. Alcohol dehydrogenase (methanol) (ALCD1), EC 1.1.1.244
   Methanol + NAD+ <=> Formaldehyde + H+ + NADH  (cytosol)
   Genes: k141_12_70 or k141_18_153 or k141_18_495
   Rhea 19401, 19402; KEGG R00605; MetaNetX MNXR95708

12. Alcohol dehydrogenase (glycerol) (ALCD19), EC 1.1.1.21, 1.1.1.72
   D-Glyceraldehyde + H+ + NADH <=> Glycerol + NAD+  (cytosol)
   Genes: k141_12_159 or k141_12_70 or k141_18_153 or k141_18_487
   Rhea 30027, 30028; KEGG R01036; MetaNetX MNXR95709

13. Alcohol dehydrogenase (butanol) (ALCD4), EC 1.1.1.-
   Butanol + NAD+ <=> Butanal + H+ + NADH  (cytosol)
   Genes: k141_12_159 or k141_12_70
   Rhea 33199, 33200; KEGG R03544; MetaNetX MNXR95728

14. Aldehyde dehydrogenase (butanal, NAD) (ALDD4)
   Butanal + H2O + NAD+ => Butyrate (n-C4:0) + 2 H+ + NADH  (cytosol)
   MetaNetX MNXR95755

15. Allantoate amidohydrolase (ALLTAMH), EC 3.5.3.9
   Allantoate + 2 H2O + 2 H+ => CO2 + 2 Ammonium + (-)-Ureidoglycolate  (cytosol)
   Rhea 32279, 32280; MetaNetX MNXR95768

16. N-acetyl-D-mannosamine kinase (AMANK), EC 2.7.1.60
   N-Acetyl-D-mannosamine + ATP => N-Acetyl-D-mannosamine 6-phosphate + ADP + H+  (cytosol)
   Genes: k141_12_38
   Rhea 25253, 25254; KEGG R02705; MetaNetX MNXR95805

17. N-acetylmannosamine 6-phosphate epimerase (AMANAPEr), EC 5.1.3.9
   N-Acetyl-D-mannosamine 6-phosphate <=> N-Acetyl-D-glucosamine 6-phosphate  (cytosol)
   Rhea 25257, 25258; KEGG R02087; MetaNetX MNXR95804

18. N-acetylglucosamine-6-phosphate deacetylase (AGDC), EC 3.5.1.25
   N-Acetyl-D-glucosamine 6-phosphate + H2O => Acetate + D-Glucosamine 6-phosphate  (cytosol)
   Genes: k141_11_52
   Rhea 22936, 22937; KEGG R02059; MetaNetX MNXR95528

19. Glucosamine-6-phosphate deaminase (G6PDA), EC 3.5.99.6
   D-Glucosamine 6-phosphate + H2O => D-Fructose 6-phosphate + Ammonium  (cytosol)
   Genes: k141_11_51
   KEGG R00765; MetaNetX MNXR99905

20. D-fructose 6-phosphate phosphatase (F6PP)
   D-Fructose 6-phosphate + H2O => D-Fructose + Phosphate  (cytosol)
   Genes: k141_16_106 or k141_16_24
   MetaNetX MNXR99077

21. Hexokinase (D-fructose:ATP) (HEX7), EC 2.7.1.1, 2.7.1.4
   ATP + D-Fructose => ADP + D-Fructose 6-phosphate + H+  (cytosol)
   Genes: k141_11_49 or k141_16_70 or k141_20_10
   KEGG R00867; MetaNetX MNXR100614

22. Mannose-6-phosphate isomerase (MAN6PI), EC 5.3.1.8
   D-Mannose 6-phosphate <=> D-Fructose 6-phosphate  (cytosol)
   Genes: k141_18_210 or k141_18_252
   KEGG R01819; MetaNetX MNXR101382

23. Xylose isomerase (XYLI2), EC 5.3.1.5
   D-Glucose <=> D-Fructose  (cytosol)
   Genes: k141_12_49
   Rhea 28546, 28547; KEGG R00307; MetaNetX MNXR105254

24. L-arabinose isomerase (ARAI), EC 5.3.1.4, 5.3.1.5
   L-Arabinose <=> L-Ribulose  (cytosol)
   Genes: k141_10_2
   MetaNetX MNXR95922

25. L-ribulokinase (L-ribulose) (RBK_L1), EC 2.7.1.16
   ATP + L-Ribulose => ADP + H+ + L-Ribulose 5-phosphate  (cytosol)
   Genes: k141_10_4
   Rhea 22072, 22073; KEGG R02439; MetaNetX MNXR103433

26. L-ribulose-phosphate 4-epimerase (RBP4E), EC 5.1.3.4
   L-Ribulose 5-phosphate <=> D-Xylulose 5-phosphate  (cytosol)
   Genes: k141_10_3 or k141_18_84
   Rhea 22368, 22369; KEGG R05850; MetaNetX MNXR103434

27. L-ascorbate 6-phosphate lactonase (ASCBPL), EC 3.1.1.-
   L-ascorbate-6-phosphate + H2O => 3-keto-L-gulonate-6-phosphate + H+  (cytosol)
   Rhea 28803, 28804; KEGG R07677; MetaNetX MNXR138067

28. 3-keto-L-gulonate 6-phosphate decarboxylase (KG6PDC), EC 4.1.1.85
   3-keto-L-gulonate-6-phosphate + H+ => CO2 + L-Xylulose 5-phosphate  (cytosol)
   Rhea 14353, 14354; KEGG R07125; MetaNetX MNXR100935

29. L-xylulose 5-phosphate 3-epimerase (X5PL3E), EC 5.-.-.-, 5.1.3.22
   L-Xylulose 5-phosphate => L-Ribulose 5-phosphate  (cytosol)
   Genes: k141_6_2
   Rhea 18497, 18498; KEGG R03244; MetaNetX MNXR105224

30. 3,5-cyclic-nucleotide phosphodiesterase (CDGUNPD)
   Cyclic diguanosine monophosphate + H2O => 5-Phosphoguanylyl(3->5)guanosine + H+  (cytosol)
   Genes: k141_12_71 or k141_17_106 or k141_18_433
   MetaNetX MNXR96524

31. Cytidine hydrolase (CYTDH), EC 3.2.2.3, 3.2.2.8
   Cytidine + H2O => Cytosine + D-Ribose  (cytosol)
   Genes: k141_18_486 or k141_5_1
   Rhea 27958, 27959; KEGG R02137; MetaNetX MNXR97040

32. 2-dehydro-3-deoxygluconokinase (DDGLK), EC 2.7.1.178, 2.7.1.45
   2-Dehydro-3-deoxy-D-gluconate + ATP => 2-Dehydro-3-deoxy-D-gluconate 6-phosphate + ADP + H+  (cytosol)
   Genes: k141_11_233
   Rhea 14797, 14798; KEGG R01541; MetaNetX MNXR138209

33. Deoxyribokinase (DRBK), EC 2.7.1.15
   ATP + Deoxyribose => 2-Deoxy-D-ribose 5-phosphate + ADP + H+  (cytosol)
   Genes: k141_20_10
   KEGG R02750; MetaNetX MNXR97781

34. Phosphopentomutase 2 (deoxyribose) (PPM2), EC 5.4.2.7
   2-Deoxy-D-ribose 1-phosphate <=> 2-Deoxy-D-ribose 5-phosphate  (cytosol)
   Rhea 25205, 25206; KEGG R02749; MetaNetX MNXR103116

35. D-fructose 1-phosphate phosphatase (F1PP)
   D-Fructose 1-phosphate + H2O => D-Fructose + Phosphate  (cytosol)
   Genes: k141_16_106 or k141_16_24

36. L-fuculose 1-phosphate aldolase (FCLPA), EC 4.1.2.17
   L-Fuculose 1-phosphate <=> Dihydroxyacetone phosphate + L-Lactaldehyde  (cytosol)
   Genes: k141_10_3
   Rhea 12933, 12934; KEGG R02262; MetaNetX MNXR99470

37. Alkaline phosphatase (ALKP), EC 3.1.3.1, 3.1.3.2
   Dihydroxyacetone phosphate + H2O => Dihydroxyacetone + Phosphate  (cytosol)
   Genes: k141_11_21
   Rhea 51728, 51729; KEGG R01010; MetaNetX MNXR95764

38. Dihydroxyacetone phosphotransferase (DHAPT), EC 2.7.1.121
   Dihydroxyacetone + Phosphoenolpyruvate => Dihydroxyacetone phosphate + Pyruvate  (cytosol)
   Genes: k141_12_308
   Rhea 18381, 18382; KEGG R01012; MetaNetX MNXR97364

39. Glycerol-3-phosphate dehydrogenase (NADP) (G3PD2), EC 1.1.1.94
   Glycerol 3-phosphate + NADP+ <=> Dihydroxyacetone phosphate + H+ + NADPH  (cytosol)
   Genes: k141_12_290
   Rhea 11096, 11097; KEGG R00844; MetaNetX MNXR99877

40. Lacaldehyde reductase (S-propane-1,2-diol forming) (LCARSyi)
   H+ + L-Lactaldehyde + NADPH => (S)-Propane-1,2-diol + NADP+  (cytosol)
   Genes: k141_18_153

41. Beta-fructofuranosidase (FFSD), EC 3.2.1.26
   H2O + Sucrose 6-phosphate => D-Fructose + D-Glucose 6-phosphate  (cytosol)
   Genes: k141_11_166
   KEGG R03921; MetaNetX MNXR99590

42. Phosphoglucomutase (PGMT), EC 5.4.2.2, 5.4.2.5, 5.4.2.8
   D-Glucose 1-phosphate <=> D-Glucose 6-phosphate  (cytosol)
   Genes: k141_11_28 or k141_12_115 or k141_17_3
   KEGG R08639; MetaNetX MNXR102548

43. Glycerol 2-phosphate phosphatase (periplasmic) (G2PPpp), EC 3.1.3.19
   Glycerol 2-phosphate + H2O => Glycerol + Phosphate  (periplasm)
   Genes: k141_11_21
   Rhea 13105, 13106; KEGG R01043; MetaNetX MNXR99852

44. A-galactosidase (melibiose) (GALS3), EC 3.2.1.22
   H2O + Melibiose => D-Galactose + D-Glucose  (cytosol)
   Genes: k141_17_65 or k141_22_4
   MetaNetX MNXR138470

45. Galactokinase (GALKr), EC 2.7.1.6
   ATP + D-Galactose <=> ADP + Alpha-D-Galactose 1-phosphate + H+  (cytosol)
   Genes: k141_17_34
   Rhea 13553, 13554; KEGG R01092; MetaNetX MNXR99985

46. UDPglucose--hexose-1-phosphate uridylyltransferase (UGLT), EC 2.7.7.12
   Alpha-D-Galactose 1-phosphate + UDPglucose <=> D-Glucose 1-phosphate + UDPgalactose  (cytosol)
   Genes: k141_17_35
   Rhea 13989, 13990; KEGG R00955; MetaNetX MNXR143436

47. Maltodextrin phosphorylase (maltopentaose) (MLTP1), EC 2.4.1.1
   Maltopentaose + Phosphate <=> D-Glucose 1-phosphate + Maltotetraose  (cytosol)
   Genes: k141_7_28
   Rhea 29647, 29648; MetaNetX MNXR101632

48. Maltodextrin phosphorylase (maltohexaose) (MLTP2), EC 2.4.1.1
   Maltohexaose + Phosphate <=> D-Glucose 1-phosphate + Maltopentaose  (cytosol)
   Genes: k141_7_28
   Rhea 29683, 29684; MetaNetX MNXR101633

49. Maltodextrin phosphorylase (maltoheptaose) (MLTP3), EC 2.4.1.1
   Maltoheptaose + Phosphate <=> D-Glucose 1-phosphate + Maltohexaose  (cytosol)
   Genes: k141_7_28
   MetaNetX MNXR101634

50. Amylomaltase (maltohexaose) (AMALT4), EC 2.4.1.25
   Maltose + Maltohexaose => D-Glucose + Maltoheptaose  (cytosol)
   Genes: k141_11_13 or k141_12_168
   MetaNetX MNXR95803

51. Maltodextrin glucosidase (maltoheptaose) (MLTG5), EC 3.2.1.20
   H2O + Maltoheptaose => D-Glucose + Maltohexaose  (cytosol)
   Genes: k141_11_14 or k141_11_43 or k141_17_65
   MetaNetX MNXR101623

52. Maltodextrin glucosidase (maltohexaose) (MLTG4), EC 3.2.1.20
   H2O + Maltohexaose => D-Glucose + Maltopentaose  (cytosol)
   Genes: k141_11_14 or k141_11_43 or k141_17_65
   MetaNetX MNXR101622

53. Amylomaltase (maltopentaose) (AMALT3), EC 2.4.1.25
   Maltose + Maltopentaose => D-Glucose + Maltohexaose  (cytosol)
   Genes: k141_11_13 or k141_12_168
   MetaNetX MNXR95802

54. Maltodextrin glucosidase (maltopentaose) (MLTG3), EC 3.2.1.20, 3.2.1.74
   H2O + Maltopentaose => D-Glucose + Maltotetraose  (cytosol)
   Genes: k141_11_14 or k141_11_43 or k141_17_65
   MetaNetX MNXR101621

55. Amylomaltase (maltotetraose) (AMALT2), EC 2.4.1.25
   Maltose + Maltotetraose => D-Glucose + Maltopentaose  (cytosol)
   Genes: k141_11_13 or k141_12_168
   MetaNetX MNXR95801

56. Maltodextrin glucosidase (maltotetraose) (MLTG2)
   H2O + Maltotetraose => D-Glucose + Maltotriose  (cytosol)
   Genes: k141_11_14 or k141_11_43 or k141_17_65
   MetaNetX MNXR101620

57. Amylomaltase (maltotriose) (AMALT1), EC 2.4.1.25
   Maltose + Maltotriose => D-Glucose + Maltotetraose  (cytosol)
   Genes: k141_11_13 or k141_12_168
   MetaNetX MNXR95800

58. Maltodextrin glucosidase (maltotriose) (MLTG1), EC 3.2.1.20
   H2O + Maltotriose => D-Glucose + Maltose  (cytosol)
   Genes: k141_11_14 or k141_11_43 or k141_17_65
   MetaNetX MNXR101619

59. Maltose trehalose isomerase (MTI), EC 5.4.99.16
   Trehalose <=> Maltose  (cytosol)
   Genes: k141_11_43 or k141_11_6
   Rhea 15145, 15146; KEGG R01557, R06218; MetaNetX MNXR101757

60. UDPglucose 4-epimerase (UDPG4E), EC 5.1.3.2
   UDPglucose <=> UDPgalactose  (cytosol)
   Genes: k141_12_81 or k141_20_3
   Rhea 22168, 22169; KEGG R00291; MetaNetX MNXR143428

61. Galactitol-1-phosphate dehydrogenase (GLTPD), EC 1.1.1.251
   Galactitol 1-phosphate + NAD+ <=> H+ + NADH + D-Tagatose 6-phosphate  (cytosol)
   Genes: k141_18_153
   KEGG R05571; MetaNetX MNXR100275

62. Glycolate oxidase (GLYCTO4)
   2-Demethylmenaquinone 8 + Glycolate => 2-Demethylmenaquinol 8 + Glyoxylate  (cytosol)
   MetaNetX MNXR100341

63. Hydroxypyruvate isomerase (HPYRI), EC 5.3.1.22
   Hydroxypyruvate <=> 2-Hydroxy-3-oxopropanoate  (cytosol)
   Rhea 11952, 11953; KEGG R01394; MetaNetX MNXR100692

64. Hydroxypyruvate reductase (NADH) (HPYRRx), EC 1.1.1.26, 1.1.1.29, 1.1.1.81
   H+ + Hydroxypyruvate + NADH => (R)-Glycerate + NAD+  (cytosol)
   Genes: k141_11_212 or k141_11_217 or k141_12_171
   Rhea 17905, 17906; KEGG R01388; MetaNetX MNXR100325

65. Hydroxypyruvate reductase (NADPH) (HPYRRy), EC 1.1.1.79, 1.1.1.81
   H+ + Hydroxypyruvate + NADPH => (R)-Glycerate + NADP+  (cytosol)
   Genes: k141_11_217 or k141_12_171
   Rhea 18657, 18658; KEGG R01392; MetaNetX MNXR100336

66. Myo-Inositol:oxygen oxidoreductase (INOSTO), EC 1.13.99.1
   Myo-Inositol + O2 <=> D-Glucuronate + H2O + H+  (cytosol)
   Rhea 23696, 23697; KEGG R01184; MetaNetX MNXR100839

67. B-galactosidase (LACZ), EC 3.2.1.108, 3.2.1.23
   H2O + Lactose => D-Galactose + D-Glucose  (cytosol)
   Genes: k141_11_110 or k141_11_124 or k141_11_36 or k141_18_537
   Rhea 10076, 10077; KEGG R01100, R06114; MetaNetX MNXR101000

68. B-galactosidase (LACZpp), EC 3.2.1.108, 3.2.1.23
   H2O + Lactose => D-Galactose + D-Glucose  (periplasm)
   Genes: k141_11_120
   Rhea 10076, 10077; KEGG R01100, R06114; MetaNetX MNXR101000

69. Malate decarboxylating oxidoreductase (decarboxylating) (MALDDH), EC 1.1.1.83
   D-Malate + NAD+ => CO2 + NADH + Pyruvate  (cytosol)
   Genes: k141_17_43
   Rhea 18365, 18366; KEGG R00215; MetaNetX MNXR101339

70. 2-methylcitrate dehydratase (MCITD), EC 4.2.1.79
   2-Methylcitrate => Cis-2-Methylaconitate + H2O  (cytosol)
   Rhea 17725, 17726; KEGG R04424; MetaNetX MNXR101413

71. 2-methylisocitrate dehydratase (MICITDr), EC 4.2.1.99
   Cis-2-Methylaconitate + H2O <=> Methylisocitrate  (cytosol)
   Genes: k141_11_276
   Rhea 17941, 17942; KEGG R04425; MetaNetX MNXR101580

72. 2-Oxobutanoate formate lyase (OBTFL), EC 2.3.1.54
   2-Oxobutanoate + CoA => Formate + Propanoyl-CoA  (cytosol)
   Genes: k141_16_102 or (k141_16_101 and k141_16_102)
   Rhea 28054, 28055; KEGG R06987; MetaNetX MNXR102135

73. Formyl-CoA Transferase (FORCT), EC 2.8.3.16
   Formyl-CoA(4-) + Oxalate <=> Formate + Oxalyl-CoA  (cytosol)
   Genes: k141_10_88
   Rhea 16545, 16546; KEGG R07290; MetaNetX MNXR99616

74. Oxalyl-CoA decarboxylase (OXCDC), EC 4.1.1.8
   H+ + Oxalyl-CoA => CO2 + Formyl-CoA(4-)  (cytosol)
   Genes: k141_10_90
   Rhea 19333, 19334; KEGG R01908; MetaNetX MNXR102239

75. Phosphate acetyltransferase (PTA2), EC 2.3.1.222, 2.3.1.8
   Phosphate + Propanoyl-CoA => CoA + Propanoyl phosphate  (cytosol)
   Genes: k141_18_282
   Rhea 28046, 28047; KEGG R00921; MetaNetX MNXR102416

76. Propionate kinase (PPAKr), EC 2.7.2.15
   ADP + Propanoyl phosphate <=> ATP + Propionate (n-C3:0)  (cytosol)
   Genes: k141_18_281
   MetaNetX MNXR95897

77. Phosphomannomutase (PMANM), EC 5.4.2.8
   D-Mannose 1-phosphate <=> D-Mannose 6-phosphate  (cytosol)
   Genes: k141_12_115 or k141_17_3 or k141_18_252
   Rhea 11140, 11141; KEGG R01818; MetaNetX MNXR101729

78. Mannose 6-phosphate phosphatase (MN6PP)
   H2O + D-Mannose 6-phosphate => D-Mannose + Phosphate  (cytosol)
   Genes: k141_16_106
   Rhea 28554, 28555; MetaNetX MNXR101671

79. Hexokinase (D-mannose:ATP) (HEX4), EC 2.7.1.1, 2.7.1.7
   ATP + D-Mannose => ADP + H+ + D-Mannose 6-phosphate  (cytosol)
   Genes: k141_11_49
   Rhea 11028, 11029; KEGG R01326; MetaNetX MNXR95795

80. Propane-1,2-diol:NADP+ 1-oxidoreductase (PPDOy), EC 1.1.1
   H+ + D-Lactaldehyde + NADPH => (R)-Propane-1,2-diol + NADP+  (cytosol)
   Genes: k141_17_108 or k141_18_153
   MetaNetX MNXR103108

81. Ribose 5-phosphate phosphatase (R5PPpp)
   H2O + Alpha-D-Ribose 5-phosphate => Phosphate + D-Ribose  (periplasm)
   Genes: k141_11_21
   MetaNetX MNXR103410

82. Ribulose-5-Phosphate Phosphatase (RU5PP)
   H2O + D-Ribulose 5-phosphate => Phosphate + D-Ribulose  (cytosol)
   Genes: k141_16_24

83. Sucrose hydrolyzing enzyme (SUCR), EC 2.4.1.10, 2.4.1.4, 2.4.1.9, 3.2.1.10, 3.2.1.20, 3.2.1.26, 3.2.1.48
   H2O + Sucrose => D-Fructose + D-Glucose  (cytosol)
   Genes: k141_11_166 or k141_11_43 or k141_22_9
   KEGG R00801, R06087; MetaNetX MNXR104638

84. Trehalose-6-phosphate hydrolase (TRE6PH), EC 3.2.1.122, 3.2.1.93
   H2O + Alpha,alpha'-Trehalose 6-phosphate => D-Glucose 6-phosphate + D-Glucose  (cytosol)
   Genes: k141_11_43
   Rhea 23008, 23009; KEGG R00837, R06113; MetaNetX MNXR104925

85. Uridine hydrolase (URIH), EC 3.2.2.3
   H2O + Uridine => D-Ribose + Uracil  (cytosol)
   Genes: k141_18_486 or k141_5_1
   Rhea 15577, 15578; KEGG R01080; MetaNetX MNXR105161

86. Acyl-CoA dehydrogenase (pentanoyl-CoA) (VCOAD)
   FAD + Pentanoyl-CoA <=> FADH2 + Pent-2-enoyl-CoA  (cytosol)
   Rhea 43456, 43457; MetaNetX MNXR105196

87. Xylose isomerase (XYLI1), EC 5.3.1.5
   D-Xylose <=> D-Xylulose  (cytosol)
   Genes: k141_12_49
   Rhea 22816, 22817; KEGG R01432; MetaNetX MNXR105253

88. Xylulokinase (XYLK), EC 2.7.1.17
   ATP + D-Xylulose => ADP + H+ + D-Xylulose 5-phosphate  (cytosol)
   Genes: k141_10_4 or k141_12_39
   Rhea 10964, 10965; KEGG R01639; MetaNetX MNXR105255

89. Methylmalonyl-CoA mutase (MMM)
   Succinyl-CoA => (S)-Methylmalonyl-CoA  (cytosol)
   MetaNetX MNXR101660

90. Methylmalonyl-CoA decarboxylase (MMCD), EC 4.1.1.41, 4.1.1.9
   H+ + (S)-Methylmalonyl-CoA => CO2 + Propanoyl-CoA  (cytosol)
   Genes: k141_12_222
   Rhea 21396, 21397; KEGG R00923; MetaNetX MNXR101656

Genes: k141_10_122, k141_18_486, k141_5_1, k141_11_52, k141_12_70, k141_18_153, k141_18_495, k141_12_159, k141_18_487, k141_11_21, k141_11_13, k141_12_168, k141_12_38, k141_10_2, k141_12_71, k141_17_106, k141_18_433, k141_11_233, k141_12_308, k141_20_10, k141_16_106, k141_16_24, k141_10_3, k141_11_166, k141_10_88, k141_12_290, k141_11_51, k141_17_34, k141_17_65, k141_22_4, k141_10_4, k141_12_280, k141_11_28, k141_11_49, k141_16_70, k141_11_212, k141_11_217, k141_12_171, k141_11_110, k141_11_124, k141_11_36, k141_18_537, k141_11_120, k141_17_43, k141_18_210, k141_18_252, k141_11_276, k141_11_14, k141_11_43, k141_7_28, k141_12_222, k141_11_6, k141_16_102, k141_16_101, k141_10_90, k141_12_115, k141_17_3, k141_18_281, k141_17_108, k141_18_282, k141_18_84, k141_22_9, k141_12_81, k141_20_3, k141_17_35, k141_6_2, k141_12_49, k141_12_39